AGORA2 Vibrio mimicus CAIM 602: Histidine metabolism
Organism: Vibrio mimicus CAIM 602
17 reactions and 22 genes.

1. ATP phosphoribosyltransferase, EC 2.4.2.17
   ATP + 5-Phospho-alpha-D-ribose 1-diphosphate -> Diphosphate + 1-(5-Phosphoribosyl)-ATP  (cytosol)
   Genes: 1259812.3.1946_1.peg

2. phosphoribosyl-ATP pyrophosphatase, EC 3.6.1.31
   H2O + 1-(5-Phosphoribosyl)-ATP -> H+ + Diphosphate + 1-(5-Phosphoribosyl)-AMP  (cytosol)
   Genes: 1259812.3.1953_5_4.peg

3. phosphoribosyl-AMP cyclohydrolase, EC 3.5.4.19
   H2O + 1-(5-Phosphoribosyl)-AMP -> 1-(5-Phosphoribosyl)-5-[(5-phosphoribosylamino)methylideneamino]imidazole-4-carboxamide  (cytosol)
   Genes: 1259812.3.1953_5_4.peg

4. 1-(5-phosphoribosyl)-5-[(5-phosphoribosylamino)methylideneamino)imidazole-4-carboxamide isomerase, EC 5.3.1.16
   1-(5-Phosphoribosyl)-5-[(5-phosphoribosylamino)methylideneamino]imidazole-4-carboxamide <-> 5-[(5-phospho-1-deoxyribulos-1-ylamino)methylideneamino]-1-(5-phosphoribosyl)imidazole-4-carboxamide  (cytosol)
   Genes: 1259812.3.1951_6.peg

5. Imidazole-glycerol-3-phosphate synthase, EC 2.4.2.-
   L-glutamine + 5-[(5-phospho-1-deoxyribulos-1-ylamino)methylideneamino]-1-(5-phosphoribosyl)imidazole-4-carboxamide -> 5-Amino-1-(5-Phospho-D-ribosyl)imidazole-4-carboxamide + D-erythro-1-(Imidazol-4-yl)glycerol 3-phosphate + L-glutamate + H+  (cytosol)
   Genes: 1259812.3.1950_7.peg

6. imidazoleglycerol-phosphate dehydratase, EC 4.2.1.19
   D-erythro-1-(Imidazol-4-yl)glycerol 3-phosphate -> H2O + 3-(Imidazol-4-yl)-2-oxopropyl phosphate  (cytosol)
   Genes: 1259812.3.1949_11_8.peg

7. Histidinol-phosphate aminotransferase (EC 2.6.1.9)
   2-Oxoglutarate + L-Histidinol phosphate <-> L-glutamate + 3-(Imidazol-4-yl)-2-oxopropyl phosphate  (cytosol)
   Genes: 1259812.3.1948_9.peg

8. histidinol-phosphatase, EC 3.1.3.15
   H2O + L-Histidinol phosphate -> L-Histidinol + phosphate  (cytosol)
   Genes: 1259812.3.1949_11_8.peg

9. histidinol dehydrogenase, EC 1.1.1.23
   H2O + L-Histidinol + 2 NAD+ -> 3 H+ + L-histidine + 2 NADH  (cytosol)
   Genes: 1259812.3.1947_15.peg

10. Histidase, EC 4.3.1.3
   L-histidine -> Ammonium + Urocanate  (cytosol)
   Genes: D908_RS09695 or hutH [WP_005524495.1]

11. Histidine Decarboxylase, EC 4.1.1.22, 4.1.1.28
   H+ + L-histidine -> CO2 + Histamine  (cytosol)
   Genes: D908_RS10225 or ppc [WP_005524351.1]

12. L-histidinol:NAD+ oxidoreductase
   L-Histidinol + NAD+ <-> H+ + L-Histidinal + NADH  (cytosol)
   Genes: (hisD [WP_005524408.1] or D908_RS10020) or (hisD [WP_005524408.1] or D908_RS10020)

13. L-histidinal:NAD+ oxidoreductase
   H2O + L-Histidinal + NAD+ -> 2 H+ + L-histidine + NADH  (cytosol)
   Genes: (D908_RS10020 or hisD [WP_005524408.1]) or (D908_RS10020 or hisD [WP_005524408.1])

14. Imidazole Acetaldeyde Dehydrogenase, EC 1.2.1.3
   H2O + imidazole-4-acetaldehyde + NAD+ -> 2 H+ + imidazol-4-ylacetate + NADH  (cytosol)
   Genes: D908_RS15930 or D908_RS14890 or exaC [WP_000638555.1]

15. Imidazolonepropionase, EC 3.5.2.7
   4-Imidazolone-5-propanoate + H2O -> N-Formimidoyl-L-glutamate + H+  (cytosol)
   Genes: hutI [WP_005524498.1] or D908_RS09685

16. formimidoylglutamase, EC 3.5.3.8
   N-Formimidoyl-L-glutamate + H2O + H+ -> Formamide + L-glutamate  (cytosol)
   Genes: D908_RS09690 or D908_RS08640

17. N-Formyl-L-aspartate amidohydrolase
   H2O + N-Formyl-L-aspartate <-> L-aspartate + Formate  (cytosol)
   Genes: pncA [WP_005525747.1] or D908_RS05770